Transport in an organism or community that the file does not name (part 2 of 2)
Subsystem of iYO844 (lolmomarchal/BMI_206_project), a genome-scale metabolic model of an organism or community that the file does not name. It holds 244 reactions and 232 genes.

reaction | equation | compartment | EC | gene rule | PMID
Dipeptide transport via ABC system met ala | ATP(4-) [cytosol] + water [cytosol] + Met L ala L [extracellular space] => ADP(3-) [cytosol] + hydron [cytosol] + Met L ala L [cytosol] + hydrogenphosphate [cytosol] | several | - | BG10843 and BG10844 and BG10845 and BG10846 | -
Dipeptide transport via ABC system gly asp | ATP(4-) [cytosol] + water [cytosol] + Gly asp L [extracellular space] => ADP(3-) [cytosol] + Gly asp L [cytosol] + hydron [cytosol] + hydrogenphosphate [cytosol] | several | - | BG10843 and BG10844 and BG10845 and BG10846 | -
Dipeptide transport via ABC system gly pro L | ATP(4-) [cytosol] + water [cytosol] + Gly pro L [extracellular space] => ADP(3-) [cytosol] + Gly pro L [cytosol] + hydron [cytosol] + hydrogenphosphate [cytosol] | several | - | BG10843 and BG10844 and BG10845 and BG10846 | -
Dipeptide transport via ABC system cgly | ATP(4-) [cytosol] + water [cytosol] + L-cysteinylglycine zwitterion [extracellular space] => ADP(3-) [cytosol] + L-cysteinylglycine zwitterion [cytosol] + hydron [cytosol] + hydrogenphosphate [cytosol] | several | - | BG10843 and BG10844 and BG10845 and BG10846 | -
Dipeptide transport via ABC system ala gln | ATP(4-) [cytosol] + water [cytosol] + Ala-Gln zwitterion [extracellular space] => ADP(3-) [cytosol] + Ala-Gln zwitterion [cytosol] + hydron [cytosol] + hydrogenphosphate [cytosol] | several | - | BG10843 and BG10844 and BG10845 and BG10846 | -
Dipeptide transport via ABC system ala glu | ATP(4-) [cytosol] + water [cytosol] + Ala L glu L [extracellular space] => ADP(3-) [cytosol] + Ala L glu L [cytosol] + hydron [cytosol] + hydrogenphosphate [cytosol] | several | - | BG10843 and BG10844 and BG10845 and BG10846 | -
Dipeptide transport via ABC system ala gly | ATP(4-) [cytosol] + water [cytosol] + Ala-Gly zwitterion [extracellular space] => Ala-Gly zwitterion [cytosol] + ADP(3-) [cytosol] + hydron [cytosol] + hydrogenphosphate [cytosol] | several | - | BG10843 and BG10844 and BG10845 and BG10846 | -
Dipeptide transport via ABC system ala his | ATP(4-) [cytosol] + water [cytosol] + Ala His [extracellular space] => ADP(3-) [cytosol] + Ala His [cytosol] + hydron [cytosol] + hydrogenphosphate [cytosol] | several | - | BG10843 and BG10844 and BG10845 and BG10846 | -
Dipeptide transport via ABC system ala leu | ATP(4-) [cytosol] + water [cytosol] + Ala-Leu zwitterion [extracellular space] => ADP(3-) [cytosol] + Ala-Leu zwitterion [cytosol] + hydron [cytosol] + hydrogenphosphate [cytosol] | several | - | BG10843 and BG10844 and BG10845 and BG10846 | -
Dipeptide transport via ABC system ala thr | ATP(4-) [cytosol] + water [cytosol] + Ala L Thr L [extracellular space] => ADP(3-) [cytosol] + Ala L Thr L [cytosol] + hydron [cytosol] + hydrogenphosphate [cytosol] | several | - | BG10843 and BG10844 and BG10845 and BG10846 | -
Dipeptide transport via ABC system gly asn | ATP(4-) [cytosol] + water [cytosol] + Gly asn L [extracellular space] => ADP(3-) [cytosol] + Gly asn L [cytosol] + hydron [cytosol] + hydrogenphosphate [cytosol] | several | - | BG10843 and BG10844 and BG10845 and BG10846 | -
Dipeptide transport via ABC system gly gln | ATP(4-) [cytosol] + water [cytosol] + Gly-Gln zwitterion [extracellular space] => ADP(3-) [cytosol] + Gly-Gln zwitterion [cytosol] + hydron [cytosol] + hydrogenphosphate [cytosol] | several | - | BG10843 and BG10844 and BG10845 and BG10846 | -
Djenkolate transporter via ABC system | ATP(4-) [cytosol] + water [cytosol] + L-djenkolic acid [extracellular space] => ADP(3-) [cytosol] + L-djenkolic acid [cytosol] + hydron [cytosol] + hydrogenphosphate [cytosol] | several | - | - | -
Deoxyribose transport via ABC system | ATP(4-) [cytosol] + water [cytosol] + 2-deoxy-D-ribofuranose [extracellular space] => ADP(3-) [cytosol] + 2-deoxy-D-ribofuranose [cytosol] + hydron [cytosol] + hydrogenphosphate [cytosol] | several | - | BG10879 and BG10881 and BG10880 and BG10878 | -
ecotine transport in via ABC system | ATP(4-) [cytosol] + water [cytosol] + Ectoine [extracellular space] => ADP(3-) [cytosol] + Ectoine [cytosol] + hydron [cytosol] + hydrogenphosphate [cytosol] | several | - | BG12637 and BG12638 and BG12639 and BG12640 | -
ethanesulfonate transport via ABC system | ATP(4-) [cytosol] + water [cytosol] + ethanesulfonate [extracellular space] => ADP(3-) [cytosol] + ethanesulfonate [cytosol] + hydron [cytosol] + hydrogenphosphate [cytosol] | several | - | BG10656 and BG12232 and BG10657 | -
ethanol transport out via proton antiport | ethanol [cytosol] + hydron [extracellular space] => hydron [cytosol] + ethanol [extracellular space] | several | - | - | -
Fructose 6 phosphate transport via phosphate antiport | 2 hydrogenphosphate [cytosol] + beta-D-fructofuranose 6-phosphate(2-) [extracellular space] => beta-D-fructofuranose 6-phosphate(2-) [cytosol] + 2 hydrogenphosphate [extracellular space] | several | - | - | -
iron II transport via ABC system | ATP(4-) [cytosol] + water [cytosol] + Fe2 Fe [extracellular space] => ADP(3-) [cytosol] + Fe2 Fe [cytosol] + hydron [cytosol] + hydrogenphosphate [cytosol] | several | - | BG10835 and BG10836 and BG10837 | -
iron III transport | Fe3 Fe [extracellular space] => Fe3 Fe [cytosol] | several | - | BG10573 and BG10574 and BG10575 | -
iron III dicitrate transport via ABC system | ATP(4-) [cytosol] + water [cytosol] + 2 citrate(3-) [extracellular space] + Fe3 Fe [extracellular space] => ADP(3-) [cytosol] + 2 citrate(3-) [cytosol] + Fe3 Fe [cytosol] + hydron [cytosol] + hydrogenphosphate [cytosol] | several | - | BG12876 and BG12901 and BG12902 | -
ferrichrome transport via ABC system | ATP(4-) [cytosol] + water [cytosol] + Ferrichrome C24H38FeN9O11 [extracellular space] => ADP(3-) [cytosol] + Ferrichrome C24H38FeN9O11 [cytosol] + hydron [cytosol] + hydrogenphosphate [cytosol] | several | - | (BG12954 and BG12955 and BG12956 and BG12957) or (BG11389 and BG11390 and BG10828 and BG11391) or (BG12034 and BG12035 and BG12036 and BG12037) | -
Ferroxamine transport via ABC system | ATP(4-) [cytosol] + water [cytosol] + Ferroxamine C25H46FeN6O8 [extracellular space] => ADP(3-) [cytosol] + Ferroxamine C25H46FeN6O8 [cytosol] + hydron [cytosol] + hydrogenphosphate [cytosol] | several | - | BG11389 and BG11390 and BG11391 and BG11878 | -
Glucose 1 phosphate transport via phosphate antiport | 2 hydrogenphosphate [cytosol] + D-glucopyranose 1-phosphate(2-) [extracellular space] => D-glucopyranose 1-phosphate(2-) [cytosol] + 2 hydrogenphosphate [extracellular space] | several | - | - | -
Glucose-6-phosphate transport via phosphate antiport | 2 hydrogenphosphate [cytosol] + D-glucopyranose 6-phosphate(2-) [extracellular space] => D-glucopyranose 6-phosphate(2-) [cytosol] + 2 hydrogenphosphate [extracellular space] | several | - | - | -
_4-aminobutyrate transport in via proton symport | gamma-aminobutyric acid [extracellular space] + hydron [extracellular space] => gamma-aminobutyric acid [cytosol] + hydron [cytosol] | several | - | BG11328 | -
D-galactarte transport via proton symport, reversible | galactarate(2-) [extracellular space] + hydron [extracellular space] => galactarate(2-) [cytosol] + hydron [cytosol] | several | - | BG11160 | -
D-galacturonate transport via proton symport, reversible | aldehydo-D-galacturonate [extracellular space] + hydron [extracellular space] => aldehydo-D-galacturonate [cytosol] + hydron [cytosol] | several | - | BG13210 | -
D-galactose transport in via proton symport | alpha-D-galactose [extracellular space] + hydron [extracellular space] => alpha-D-galactose [cytosol] + hydron [cytosol] | several | - | BG11907 | -
gamma butyrobetaine transport in via ABC system | ATP(4-) [cytosol] + water [cytosol] + 4-(trimethylammonio)butanoate [extracellular space] => ADP(3-) [cytosol] + 4-(trimethylammonio)butanoate [cytosol] + hydron [cytosol] + hydrogenphosphate [cytosol] | several | - | BG12637 and BG12638 and BG12639 and BG12640 | -
D-gluconate transport via proton symport, reversible | D-gluconate [extracellular space] + hydron [extracellular space] => D-gluconate [cytosol] + hydron [cytosol] | several | - | BG10650 or BG13554 | -
D-glucarate transport via proton symport, reversible | D-glucarate(2-) [extracellular space] + hydron [extracellular space] => D-glucarate(2-) [cytosol] + hydron [cytosol] | several | - | BG11160 | -
D-glucuronate transport via proton symport, reversible | D-glucopyranuronate [extracellular space] + hydron [extracellular space] => D-glucopyranuronate [cytosol] + hydron [cytosol] | several | - | BG13210 | -
D-glucose transport in via proton symport | D-glucopyranose [extracellular space] + hydron [extracellular space] => D-glucopyranose [cytosol] + hydron [cytosol] | several | - | BG13075 | -
L-glutamine transport via ABC system | ATP(4-) [cytosol] + water [cytosol] + L-glutamine [extracellular space] => ADP(3-) [cytosol] + L-glutamine [cytosol] + hydron [cytosol] + hydrogenphosphate [cytosol] | several | 3.6.3.21 | (BG11185 and BG11186 and BG11187) or (BG11486 and BG11487 and BG11488 and BG11485) | -
D glutamate transport in via proton symport | D-glutamate(1-) [extracellular space] + hydron [extracellular space] => D-glutamate(1-) [cytosol] + hydron [cytosol] | several | - | - | -
L-glutamate transport in via proton symport | L-glutamate(1-) [extracellular space] + hydron [extracellular space] => L-glutamate(1-) [cytosol] + hydron [cytosol] | several | - | BG12595 or BG11015 | -
glyoxylate transport in via proton symport | glyoxylate [extracellular space] + hydron [extracellular space] => glyoxylate [cytosol] + hydron [cytosol] | several | - | - | -
glycerol 3 phosphate transport in via proton symport | sn-glycerol 3-phosphate(2-) [extracellular space] + hydron [extracellular space] => sn-glycerol 3-phosphate(2-) [cytosol] + hydron [cytosol] | several | - | BG10645 | -
Glycine betaine transport via ABC system | ATP(4-) [cytosol] + water [cytosol] + glycine betaine [extracellular space] => ADP(3-) [cytosol] + glycine betaine [cytosol] + hydron [cytosol] + hydrogenphosphate [cytosol] | several | - | (BG11370 and BG11371 and BG11372) or (BG12637 and BG12638 and BG12639 and BG12640) | -
Glycogen transport in | Glycogen [extracellular space] => Glycogen [cytosol] | several | - | - | -
glycerol transport via channel | glycerol [cytosol] <=> glycerol [extracellular space] | several | - | BG10186 | -
guanine transport in via proton symport | guanine [extracellular space] + hydron [extracellular space] => guanine [cytosol] + hydron [cytosol] | several | - | BG12811 or BG13864 | -
H2O transport via diffusion | water [extracellular space] <=> water [cytosol] | several | - | - | -
hexanesulfonate transport via ABC system | ATP(4-) [cytosol] + water [cytosol] + Hexanesulfonate [extracellular space] => ADP(3-) [cytosol] + hydron [cytosol] + Hexanesulfonate [cytosol] + hydrogenphosphate [cytosol] | several | - | BG10656 and BG12232 and BG10657 | -
mercury transport | Mercury charged 2 Hg [extracellular space] <=> Mercury charged 2 Hg [cytosol] | several | - | BG14107 | -
L-histidine reversible transport via proton symport | hydron [extracellular space] + L-histidine zwitterion [extracellular space] => hydron [cytosol] + L-histidine zwitterion [cytosol] | several | - | BG11101 or BG12750 | -
hypoxanthine reversible transport via proton symport | hydron [extracellular space] + hypoxanthine [extracellular space] => hydron [cytosol] + hypoxanthine [cytosol] | several | - | BG12811 or BG13864 | -
L-isoleucine reversible transport via proton symport | hydron [extracellular space] + L-isoleucine zwitterion [extracellular space] => hydron [cytosol] + L-isoleucine zwitterion [cytosol] | several | - | BG11918 or (BG11915 and BG11916) or BG12573 | -
inositol transport in via proton symport | hydron [extracellular space] + myo-inositol [extracellular space] => hydron [cytosol] + myo-inositol [cytosol] | several | - | BG12802 or BG11122 | -
Isethionate transport via ABC system | ATP(4-) [cytosol] + water [cytosol] + isethionate [extracellular space] => ADP(3-) [cytosol] + hydron [cytosol] + isethionate [cytosol] + hydrogenphosphate [cytosol] | several | - | BG10656 and BG12232 and BG10657 | -
lanthionine transport via ABC system | ATP(4-) [cytosol] + water [cytosol] + meso-lanthionine [extracellular space] => ADP(3-) [cytosol] + hydron [cytosol] + meso-lanthionine [cytosol] + hydrogenphosphate [cytosol] | several | - | - | -
Lactose transport out via ABC system | ATP(4-) [cytosol] + water [cytosol] + lactose [extracellular space] => ADP(3-) [cytosol] + hydron [cytosol] + lactose [cytosol] + hydrogenphosphate [cytosol] | several | - | BG12849 and BG12850 and BG12851 | -
cysteate transport via ABC system | ATP(4-) [cytosol] + water [cytosol] + L-cysteate(1-) [extracellular space] => L-cysteate(1-) [cytosol] + ADP(3-) [cytosol] + hydron [cytosol] + hydrogenphosphate [cytosol] | several | - | BG10656 and BG12232 and BG10657 | -
lipoic acid transport via ABC system | ATP(4-) [cytosol] + water [cytosol] + (R)-lipoate [extracellular space] => ADP(3-) [cytosol] + hydron [cytosol] + (R)-lipoate [cytosol] + hydrogenphosphate [cytosol] | several | - | - | -
Maltotriose transport via ABC system | ATP(4-) [cytosol] + water [cytosol] + Maltotriose [extracellular space] => ADP(3-) [cytosol] + hydron [cytosol] + Maltotriose [cytosol] + hydrogenphosphate [cytosol] | several | - | - | -
maltose transport via ABC system | ATP(4-) [cytosol] + water [cytosol] + maltose [extracellular space] => ADP(3-) [cytosol] + hydron [cytosol] + maltose [cytosol] + hydrogenphosphate [cytosol] | several | 3.6.3.19 | (BG12416 and BG12417 and BG12418) or (BG12436 and BG12437 and BG12438) or (BG12564 and BG12565 and BG12625) | -
D malate transport in via proton symport | hydron [extracellular space] + (R)-malate(2-) [extracellular space] => hydron [cytosol] + (R)-malate(2-) [cytosol] | several | - | - | -
L malate reversible transport via proton symport | hydron [extracellular space] + (S)-malate(2-) [extracellular space] => hydron [cytosol] + (S)-malate(2-) [cytosol] | several | - | BG12075 or BG12546 or BG12951 | -
D mannose transport in via proton symport | hydron [extracellular space] + D-mannopyranose [extracellular space] => hydron [cytosol] + D-mannopyranose [cytosol] | several | - | BG13075 | -
melibiose transport in via symport | hydron [extracellular space] + melibiose [extracellular space] => hydron [cytosol] + melibiose [cytosol] | several | - | - | -
D methionine transport via ABC system | ATP(4-) [cytosol] + water [cytosol] + D-methionine zwitterion [extracellular space] => ADP(3-) [cytosol] + hydron [cytosol] + D-methionine zwitterion [cytosol] + hydrogenphosphate [cytosol] | several | - | (BG13884 and BG13885 and BG13886 and BG13887 and BG12604) or (BG14013 and BG14014 and BG14015) | -
L methionine R oxide transport via ABC system | ATP(4-) [cytosol] + water [cytosol] + L methionine R oxide [extracellular space] => ADP(3-) [cytosol] + hydron [cytosol] + L methionine R oxide [cytosol] + hydrogenphosphate [cytosol] | several | - | (BG14013 and BG14014 and BG14015) or (BG13884 and BG13885 and BG13886 and BG13887 and BG12604) | -
L methionine S oxide transport via ABC system | ATP(4-) [cytosol] + water [cytosol] + L-methionine S-oxide [extracellular space] => ADP(3-) [cytosol] + hydron [cytosol] + L-methionine S-oxide [cytosol] + hydrogenphosphate [cytosol] | several | - | (BG14013 and BG14014 and BG14015) or (BG13884 and BG13885 and BG13886 and BG13887 and BG12604) | -
manganese transport via ABC system | ATP(4-) [cytosol] + water [cytosol] + Mn2 Mn [extracellular space] => ADP(3-) [cytosol] + hydron [cytosol] + Mn2 Mn [cytosol] + hydrogenphosphate [cytosol] | several | - | BG13851 and BG13852 and BG13853 and BG13854 | -
manganese transport in via proton symport | hydron [extracellular space] + Mn2 Mn [extracellular space] => hydron [cytosol] + Mn2 Mn [cytosol] | several | - | BG12065 | -
molybdate transport via ABC system | ATP(4-) [cytosol] + water [cytosol] + Molybdate MoO4 [extracellular space] => ADP(3-) [cytosol] + hydron [cytosol] + Molybdate MoO4 [cytosol] + hydrogenphosphate [cytosol] | several | - | BG14093 and BG14094 and BG14095 | -
MOPS transport via ABC system | ATP(4-) [cytosol] + water [cytosol] + MOPS [extracellular space] => ADP(3-) [cytosol] + hydron [cytosol] + MOPS [cytosol] + hydrogenphosphate [cytosol] | several | - | BG10656 and BG12232 and BG10657 | -
methanesulfonate transport via ABC system | ATP(4-) [cytosol] + water [cytosol] + methanesulfonate [extracellular space] => ADP(3-) [cytosol] + hydron [cytosol] + methanesulfonate [cytosol] + hydrogenphosphate [cytosol] | several | - | BG10656 and BG12232 and BG10657 | -
Nicotinic acid uptake | nicotinate [extracellular space] => nicotinate [cytosol] | several | - | - | -
ammonia reversible transport | ammonium [extracellular space] <=> ammonium [cytosol] | several | - | BG10869 | -
nitrate transport in via proton symport | hydron [extracellular space] + nitrate [extracellular space] => hydron [cytosol] + nitrate [cytosol] | several | - | BG11093 | -
O2 transport in via diffusion | dioxygen [extracellular space] <=> dioxygen [cytosol] | several | - | - | -
orntithine reversible transport in via proton symport | hydron [extracellular space] + L-ornithinium(1+) [extracellular space] => hydron [cytosol] + L-ornithinium(1+) [cytosol] | several | - | BG14154 | -
Palatinose transport in via proton symport | hydron [extracellular space] + 6-O-alpha-D-glucopyranosyl-beta-D-fructofuranose [extracellular space] => hydron [cytosol] + 6-O-alpha-D-glucopyranosyl-beta-D-fructofuranose [cytosol] | several | - | - | -
phosphate transport via ABC system | ATP(4-) [cytosol] + water [cytosol] + hydrogenphosphate [extracellular space] => ADP(3-) [cytosol] + hydron [cytosol] + 2 hydrogenphosphate [cytosol] | several | 3.6.3.27 | BG11377 and BG11378 and BG11379 and BG11376 and BG11375 | -
diphosphate transport in via ABC system | ATP(4-) [cytosol] + water [cytosol] + diphosphate(3-) [extracellular space] => ADP(3-) [cytosol] + hydron [cytosol] + hydrogenphosphate [cytosol] + diphosphate(3-) [cytosol] | several | - | - | -
Uric acid permease | hydron [extracellular space] + 7H-purine-2,6,8-triol [extracellular space] => hydron [cytosol] + 7H-purine-2,6,8-triol [cytosol] | several | - | BG13985 or BG13984 | -
proline betaine transport in via ABC system | ATP(4-) [cytosol] + water [cytosol] + L-proline betaine [extracellular space] => ADP(3-) [cytosol] + hydron [cytosol] + hydrogenphosphate [cytosol] + L-proline betaine [cytosol] | several | 3.6.3.32 | (BG11370 and BG11371 and BG11372) or (BG12637 and BG12638 and BG12639 and BG12640) | -
L-proline reversible transport via proton symport | hydron [extracellular space] + L-proline [extracellular space] => hydron [cytosol] + L-proline [cytosol] | several | - | BG12641 or BG13891 or BG12013 or BG13535 | -
Puromycin efflux via ABC system | ATP(4-) [cytosol] + water [cytosol] + puromycin(1+) [cytosol] => ADP(3-) [cytosol] + hydron [cytosol] + hydrogenphosphate [cytosol] + puromycin(1+) [extracellular space] | several | - | BG12002 | -
Raffinose transport in via proton symport | hydron [extracellular space] + raffinose [extracellular space] => hydron [cytosol] + raffinose [cytosol] | several | - | - | -
L-rhamnose transport via proton symport | hydron [extracellular space] + L-rhamnopyranose [extracellular space] => hydron [cytosol] + L-rhamnopyranose [cytosol] | several | - | - | -
D sorbitol transport in via proton symport | hydron [extracellular space] + D-glucitol [extracellular space] => hydron [cytosol] + D-glucitol [cytosol] | several | - | BG12795 | -
L-serine reversible transport via proton symport | hydron [extracellular space] + L-serine [extracellular space] => hydron [cytosol] + L-serine [cytosol] | several | - | - | -
sulfate transport in via proton symport | hydron [extracellular space] + sulfate [extracellular space] => hydron [cytosol] + sulfate [cytosol] | several | - | BG11562 or BG13377 or BG12411 | -
spermidine transport in via proton antiport | spermidine(3+) [cytosol] + hydron [extracellular space] => hydron [cytosol] + spermidine(3+) [extracellular space] | several | - | BG10905 | -
L sorbose reversible transport | L Sorbose [extracellular space] <=> L Sorbose [cytosol] | several | - | - | -
sulfoacetate transport via ABC system | ATP(4-) [cytosol] + water [cytosol] + sulfonatoacetate [extracellular space] => ADP(3-) [cytosol] + hydron [cytosol] + hydrogenphosphate [cytosol] + sulfonatoacetate [cytosol] | several | - | BG10656 and BG12232 and BG10657 | -
taurine transport via ABC system | ATP(4-) [cytosol] + water [cytosol] + 2-aminoethanesulfonate [extracellular space] => ADP(3-) [cytosol] + hydron [cytosol] + hydrogenphosphate [cytosol] + 2-aminoethanesulfonate [cytosol] | several | 3.6.3.36 | BG10656 and BG12232 and BG10657 | -
thioglycolate transport via ABC system | ATP(4-) [cytosol] + water [cytosol] + thioglycolate(1-) [extracellular space] => ADP(3-) [cytosol] + hydron [cytosol] + hydrogenphosphate [cytosol] + thioglycolate(1-) [cytosol] | several | - | - | -
thymidine transport in via proton symport | hydron [extracellular space] + thymidine [extracellular space] => hydron [cytosol] + thymidine [cytosol] | several | - | BG11150 or BG10984 or BG14047 | -
L-threonine transport in via proton symport | hydron [extracellular space] + L-threonine zwitterion [extracellular space] => hydron [cytosol] + L-threonine zwitterion [cytosol] | several | - | - | -
L-tryptophan reversible transport via proton symport | hydron [extracellular space] + L-tryptophan zwitterion [extracellular space] => hydron [cytosol] + L-tryptophan zwitterion [cytosol] | several | - | BG12983 | -
Urea transport via facilitate diffusion | carbamimidic acid [extracellular space] <=> carbamimidic acid [cytosol] | several | - | - | -
uridine transport in via proton symport | hydron [extracellular space] + uridine [extracellular space] => hydron [cytosol] + uridine [cytosol] | several | - | BG10984 or BG14047 or BG11150 | -
L-valine reversible transport via proton symport | hydron [extracellular space] + L-valine zwitterion [extracellular space] => hydron [cytosol] + L-valine zwitterion [cytosol] | several | - | BG11918 or (BG11915 and BG11916) or BG12573 | -
D-xylose transport in via proton symport | hydron [extracellular space] + D-xylopyranose [extracellular space] => hydron [cytosol] + D-xylopyranose [cytosol] | several | - | BG11907 | -
beta Alanine transport in via proton symport | beta-alanine [extracellular space] + hydron [extracellular space] => beta-alanine [cytosol] + hydron [cytosol] | several | - | BG11328 | -
acetoin transport via ABC system | ATP(4-) [cytosol] + water [cytosol] + (R)-acetoin [extracellular space] => (R)-acetoin [cytosol] + ADP(3-) [cytosol] + hydron [cytosol] + hydrogenphosphate [cytosol] | several | - | BG13912 and BG13913 and BG13914 and BG13915 and BG13916 | -
acetoin efflux via ABC system | (R)-acetoin [cytosol] + ATP(4-) [cytosol] + water [cytosol] => ADP(3-) [cytosol] + hydron [cytosol] + hydrogenphosphate [cytosol] + (R)-acetoin [extracellular space] | several | - | BG13912 and BG13913 and BG13914 and BG13915 and BG13916 | -
cadminum transport out via antiport | Cadmium Cd [cytosol] + hydron [extracellular space] + potassium(1+) [extracellular space] => hydron [cytosol] + potassium(1+) [cytosol] + Cadmium Cd [extracellular space] | several | - | BG11931 | -
potassium transport out via proton antiport | potassium(1+) [cytosol] + hydron [extracellular space] => hydron [cytosol] + potassium(1+) [extracellular space] | several | - | BG12356 or BG12343 or BG12355 or BG12357 or BG12345 or BG12344 | -
potassium reversible transport  via proton symport | hydron [extracellular space] + potassium(1+) [extracellular space] => hydron [cytosol] + potassium(1+) [cytosol] | several | - | (BG13943 and BG13956) or (BG10991 and BG13275) or BG11980 | -
potassium transport via voltage gated ion channel | potassium(1+) [extracellular space] <=> potassium(1+) [cytosol] | several | - | BG12369 | -
zinc transport out via antiport | Zinc Zn [cytosol] + hydron [extracellular space] + potassium(1+) [extracellular space] => hydron [cytosol] + potassium(1+) [cytosol] + Zinc Zn [extracellular space] | several | - | BG11931 | -
citrate transport in via Zn complex | citrate(3-) [extracellular space] + hydron [extracellular space] + Zinc Zn [extracellular space] => citrate(3-) [cytosol] + hydron [cytosol] + Zinc Zn [cytosol] | several | - | BG11832 | -
zinc transport in via ABC system | ATP(4-) [cytosol] + water [cytosol] + Zinc Zn [extracellular space] => ADP(3-) [cytosol] + hydron [cytosol] + hydrogenphosphate [cytosol] + Zinc Zn [cytosol] | several | - | BG12763 and BG12764 and BG12765 | -
citrate transport in via Mg complex | citrate(3-) [extracellular space] + hydron [extracellular space] + Mg [extracellular space] => citrate(3-) [cytosol] + hydron [cytosol] + Mg [cytosol] | several | - | BG11832 | -
magnesium transport inout via permease no H | Mg [cytosol] <=> Mg [extracellular space] | several | - | BG13256 or BG12913 or BG11075 | -
isocitrate transport in via Mg complex | hydron [extracellular space] + isocitrate(3-) [extracellular space] + Mg [extracellular space] => hydron [cytosol] + isocitrate(3-) [cytosol] + Mg [cytosol] | several | - | BG11832 | -
L-methionine transport via ABC system | ATP(4-) [cytosol] + water [cytosol] + L-methionine [extracellular space] => ADP(3-) [cytosol] + hydron [cytosol] + L-methionine [cytosol] + hydrogenphosphate [cytosol] | several | - | (BG14013 and BG14014 and BG14015) or (BG13884 and BG13885 and BG13886 and BG13887 and BG12604) | -
L methionine transport out via proton antiport | L-methionine [cytosol] + hydron [extracellular space] => hydron [cytosol] + L-methionine [extracellular space] | several | - | - | -
nitrite transport in via proton symport, reversible | hydron [extracellular space] + nitrite [extracellular space] => hydron [cytosol] + nitrite [cytosol] | several | - | BG10594 | -
nitrite transport out via proton antiport | nitrite [cytosol] + hydron [extracellular space] => hydron [cytosol] + nitrite [extracellular space] | several | - | BG11342 or BG10594 | -
D-ribose transport via ABC system | ATP(4-) [cytosol] + water [cytosol] + D-ribofuranose [extracellular space] => ADP(3-) [cytosol] + hydron [cytosol] + hydrogenphosphate [cytosol] + D-ribofuranose [cytosol] | several | 3.6.3.17 | BG10879 and BG10881 and BG10880 and BG10878 | -
D ribose transport out via ABC system | ATP(4-) [cytosol] + water [cytosol] + D-ribofuranose [cytosol] => ADP(3-) [cytosol] + hydron [cytosol] + hydrogenphosphate [cytosol] + D-ribofuranose [extracellular space] | several | - | BG10879 and BG10881 and BG10880 and BG10878 | -